Path2Models BMID000000141835: Toluene degradation
Organism: Gallibacterium anatis (strain UMN179)
1 reaction and 1 gene.
The model assigns no subsystems; reactions are grouped by the KEGG pathway of their KEGG reaction, so a group may be only a fragment of its pathway. Arrows are two-way because the pipeline did not curate directions.

- H2O + 3-phenylphenol + NADP(+) <-> H(+) + dioxygen + NADPH + toluene in the intracellular. Toluene,NADPH:oxogen oxidoreductase (3-hydroxylating) (EC 1.14.13.-), encoded by UMN179_02045.